De Novo Triacylglycerol Biosynthesis TG(20:0/22:2(13Z,16Z)/14:1(9Z)) (SMP0019274, PW020149)

Organism: Homo sapiens
Category: Metabolite Pathway / Metabolic

Summary:
A triglyceride (TG, triacylglycerol, TAG, or triacylglyceride) is an ester derived from glycerol and three fatty acids. Triglycerides are the main constituents of body fat in humans and other animals, as well as vegetable fat. They are also present in the blood to enable the bidirectional transference of adipose fat and blood glucose from the liver, and are a major component of human skin oils. (Wikipedia) De novo biosynthesis of triglycerides is also known as the phosphatidic acid pathway, and it is mainly associated with the liver and adipose tissue. All membrane-localized enzymes are coloured dark green in the image. First, dihydroxyacetone phosphate (or glycerone phosphate) from glycolysis is used by the cytosolic enzyme glycerol-3-phosphate dehydrogenase [NAD(+)] to synthesize sn-glycerol 3-phosphate. Second, the mitochondrial outer membrane enzyme glycerol-3-phosphate acyltransferase esterifies an acyl-group to the sn-1 position of sn-glycerol 3-phosphate to form 1-acyl-sn-glycerol 3-phosphate (lysophosphatidic acid or LPA). The next three steps are localized to the endoplasmic reticulum membrane. The enzyme 1-acyl-sn-glycerol-3-phosphate acyltransferase converts LPA into phosphatidic acid (1,2-diacyl-sn-glycerol 3-phosphate) by esterifying an acyl-group to the sn-2 position of the glycerol backbone. Next, magnesium-dependent phosphatidate phosphatase catalyzes the conversion of phosphatidic acid into diacylglycerol. Last, the enzyme diacylglycerol O-acyltransferase synthesizes triacylglycerol from diacylglycerol and a fatty acyl-CoA.

Reactions:
1. NADH + Dihydroxyacetone phosphate + Hydrogen Ion => NAD + Glycerol 3-phosphate; catalysed by Glycerol-3-phosphate dehydrogenase [NAD(+)], cytoplasmic (GPD1)
2. Eicosanoyl-CoA + Glycerol 3-phosphate => Coenzyme A + LPA(20:0/0:0); catalysed by Glycerol-3-phosphate acyltransferase 1, mitochondrial (GPAM)
3. LPA(20:0/0:0) + Docosadienoyl-CoA => Coenzyme A + PA(20:0/22:2(13Z,16Z)); catalysed by 1-acyl-sn-glycerol-3-phosphate acyltransferase alpha (AGPAT1)
4. Water + PA(20:0/22:2(13Z,16Z)) => DG(20:0/22:2(13Z,16Z)/0:0) + Phosphate; catalysed by Phosphatidate phosphatase LPIN1 (LPIN1)
5. DG(20:0/22:2(13Z,16Z)/0:0) + Myristoleoyl-CoA => Coenzyme A + TG(20:0/22:2(13Z,16Z)/14:1(9Z)); catalysed by Diacylglycerol O-acyltransferase 1 (DGAT1)

Linked pathways:
Glycolysis via Dihydroxyacetone phosphate

Proteins:
Glycerol-3-phosphate acyltransferase 1, mitochondrial (GPAM, Q9HCL2); Glycerol-3-phosphate dehydrogenase [NAD(+)], cytoplasmic (GPD1, P21695); 1-acyl-sn-glycerol-3-phosphate acyltransferase alpha (AGPAT1, Q99943); Diacylglycerol O-acyltransferase 1 (DGAT1, O75907); Phosphatidate phosphatase LPIN1 (LPIN1, Q14693)

Metabolites:
Coenzyme A; DG(20:0/22:2(13Z,16Z)/0:0); Dihydroxyacetone phosphate; Docosadienoyl-CoA; Eicosanoyl-CoA; Glycerol 3-phosphate; Hydrogen Ion; LPA(20:0/0:0); Myristoleoyl-CoA; NAD; NADH; PA(20:0/22:2(13Z,16Z)); Phosphate; TG(20:0/22:2(13Z,16Z)/14:1(9Z)); Water

References:
PMID 18238778, PMID 21873652, PMID 16214399, PMID 8944226, PMID 24549054, PMID 7772607, PMID 14702039, PMID 17974005